Fructose and mannose metabolism in an organism or community that the file does not name
Subsystem of bin24.mdl (vicru93/Community-scale-metabolic-modelling-in-AD), a genome-scale metabolic model of an organism or community that the file does not name. It holds 5 reactions and 7 genes.
The model file names no subsystems; reactions are grouped by the subsystem or pathway that their identifiers have in BiGG, VMH, KEGG or MetaCyc, so a group may be only a fragment of its pathway.

- GTP + D-Mannose1-phosphate → PPi + GDP-mannose in the cytosol. GTP:alpha-D-mannose-1-phosphate guanylyltransferase (EC 2.7.7.13), encoded by Veillonellaceae_bacterium.CDS.1578.
- ATP + D-fructose-1-phosphate → ADP + H+ + D-fructose-1,6-bisphosphate in the cytosol. ATP:D-fructose-1-phosphate 6-phosphotransferase (EC 2.7.1.56), encoded by Veillonellaceae_bacterium.CDS.1159_mRNA and Veillonellaceae_bacterium.CDS.1159.
- D-fructose-1-phosphate ⇌ Glycerone-phosphate + D-Glyceraldehyde in the cytosol. D-Fructose 1-phosphate D-glyceraldehyde-3-phosphate-lyase (EC 4.1.2.13), encoded by Veillonellaceae_bacterium.CDS.2318_mRNA and Veillonellaceae_bacterium.CDS.2318.
- GDP + D-Mannose1-phosphate → Phosphate + GDP-mannose in the cytosol. GDP:D-mannose-1-phosphate guanylyltransferase (EC 2.7.7.22), encoded by Veillonellaceae_bacterium.CDS.1578.
- NADP + GDP-L-fucose ⇌ NADPH + H+ + GDP-4-dehydro-D-rhamnose in the cytosol. GDP-L-fucose:NADP+ 4-oxidoreductase (3,5-epimerizing) (EC 1.1.1.271), encoded by Veillonellaceae_bacterium.CDS.966_mRNA and Veillonellaceae_bacterium.CDS.966.